One subsystem of AGORA 1.03 Listeria monocytogenes SLCC 7179, a genome-scale metabolic model of Listeria monocytogenes SLCC 7179: 9 reactions and 4 genes.

1. Formate Dehydrogenase, EC 1.2.1.2
   Formate + NAD+ → CO2 + NADH  (cytosol)
   Genes: 879090.7.peg.2506 or 879090.7.peg.2504

2. Glycolaldehyde Dehydrogenase, EC 1.2.1.21
   glycolaldehyde + H2O + NAD+ → glycolate + 2 H+ + NADH  (cytosol)

3. Glycolate dehydrogenase (NAD)
   glycolate + NAD+ ⇌ glyoxylate + H+ + NADH  (cytosol)

4. glyoxalate carboligase, EC 4.1.1.47
   2 glyoxylate + H+ → 2-Hydroxy-3-oxopropanoate + CO2  (cytosol)

5. tartronate semialdehyde reductase, EC 1.1.1, 1.1.1.60
   2-Hydroxy-3-oxopropanoate + H+ + NADH ⇌ D-glycerate + NAD+  (cytosol)
   Genes: 879090.7.peg.991

6. tartronate semialdehyde reductase, NADP
   2-Hydroxy-3-oxopropanoate + H+ + NADPH → D-glycerate + NADP+  (cytosol)
   Genes: 879090.7.peg.991

7. Glycolate dehydrogenase (NAD), EC 1.1.1.26, 1.1.1.29, 1.1.1.79
   glyoxylate + H+ + NADH → glycolate + NAD+  (cytosol)
   Genes: 879090.7.peg.83 and 879090.7.peg.83

8. Glycolate Dehydrogenase (NADP), EC 1.1.1.79
   glyoxylate + H+ + NADPH → glycolate + NADP+  (cytosol)
   Genes: 879090.7.peg.83 and 879090.7.peg.83

9. lacaldehyde reductase (S-propane-1,2-diol forming), EC 1.1.1.77
   H+ + (S)-lactaldehyde + NADH ⇌ (S)-propane-1,2-diol + NAD+  (cytosol)

Genes: 879090.7.peg.2506, 879090.7.peg.2504, 879090.7.peg.83, 879090.7.peg.991

Subsystem: Glyoxylate and dicarboxylate metabolism